One subsystem of 161.90 (emmamglass/PATHGENN), a genome-scale metabolic model of Treponema pallidum subsp. pallidum: 3 reactions and 1 gene.
The model file names no subsystems; reactions are grouped by the subsystem or pathway that their identifiers have in BiGG, VMH, KEGG or MetaCyc, so a group may be only a fragment of its pathway.
Identifiers like tpp:TPASS_0115 are KEGG genes, often of other species, which seem to stand in for this genome's matching genes.

1. Rxnbwi-11.D, EC 2.7.1.35
   Pyridoxal + ATP <-> Pyridoxal phosphate + ADP + H+  (cytosol)
   Genes: tpp:TPASS_0115

2. 2.7.1.35 (Plastidal), EC 2.7.1.-
   Pyridoxol + ATP <-> Pyridoxine phosphate + ADP + H+  (cytosol)
   Genes: tpp:TPASS_0115

3. 2.7.1.35 (Plastidal)
   PM + ATP <-> Pyridoxamine phosphate + ADP + H+  (cytosol)
   Genes: tpp:TPASS_0115

Subsystem: Vitamin B6 metabolism